Methane metabolism in Limosilactobacillus reuteri
Subsystem of Lactobacillus reuteri strain ZLR003 (Tjmoutinho/Lactobacillus), a genome-scale metabolic model of Limosilactobacillus reuteri. It holds 3 reactions and 4 genes.
The model file names no subsystems; reactions are grouped by the subsystem or pathway that their identifiers have in BiGG, VMH, KEGG or MetaCyc, so a group may be only a fragment of its pathway.

- D-arabino-6-Phospho-hex-3-ulose ⇌ D-fructose-6-phosphate in the cytosol. D-arabino-hex-3-ulose-6-phosphate isomerase (EC 5.3.1.27), encoded by 1598__SBML_DOToSBML_DOT__peg_._734.
- ATP + D-fructose-6-phosphate ⇌ ADP + H+ + D-fructose-1,6-bisphosphate in the cytosol. ATP:D-fructose-6-phosphate 1-phosphotransferase (EC 2.7.1.11), encoded by 1598__SBML_DOToSBML_DOT__peg_._1696 or 1598__SBML_DOToSBML_DOT__peg_._1907.
- D-fructose-1,6-bisphosphate ⇌ Glycerone-phosphate + Glyceraldehyde3-phosphate in the cytosol. D-fructose-1,6-bisphosphate D-glyceraldehyde-3-phosphate-lyase (glycerone-phosphate-forming) (EC 4.1.2.13), encoded by 1598__SBML_DOToSBML_DOT__peg_._958.